Betalain biosynthesis in an organism or community that the file does not name
Subsystem of Model Exported from COBRA Toolbox (emilpaulitz/PCM), a genome-scale metabolic model of an organism or community that the file does not name. It holds 6 reactions and 6 genes.

1. 3,4-dihydroxy-L-phenylalanine:oxygen 4,5-oxidoreductase (decyclizing) (R08836_EXP_1)
   O2, oxygen + 3,4-Dihydroxy-L-phenylalanine -> 4,5-seco-Dopa  (chloroplast)
   Genes: ATKyr_1_1G60260
   Note: Imported from aragem model, gpr from Uniprot

2. 3,4-dihydroxy-L-phenylalanine:oxygen 4,5-oxidoreductase (decyclizing) (R08836_EXP_2)
   O2, oxygen + 3,4-Dihydroxy-L-phenylalanine -> 4,5-seco-Dopa  (chloroplast)
   Genes: ATKyr_1_1G64950
   Note: Imported from aragem model, gpr from Uniprot

3. 3,4-dihydroxy-L-phenylalanine:oxygen 4,5-oxidoreductase (decyclizing) (R08836_EXP_3)
   O2, oxygen + 3,4-Dihydroxy-L-phenylalanine -> 4,5-seco-Dopa  (chloroplast)
   Genes: ATKyr_1_1G70560
   Note: Imported from aragem model, gpr from Uniprot

4. 3,4-dihydroxy-L-phenylalanine:oxygen 4,5-oxidoreductase (decyclizing) (R08836_EXP_4)
   O2, oxygen + 3,4-Dihydroxy-L-phenylalanine -> 4,5-seco-Dopa  (chloroplast)
   Genes: ATKyr_1_3G23570
   Note: Imported from aragem model, gpr from Uniprot

5. 3,4-dihydroxy-L-phenylalanine:oxygen 4,5-oxidoreductase (decyclizing) (R08836_EXP_5)
   O2, oxygen + 3,4-Dihydroxy-L-phenylalanine -> 4,5-seco-Dopa  (chloroplast)
   Genes: ATKyr_1_3G41030
   Note: Imported from aragem model, gpr from Uniprot

6. 3,4-dihydroxy-L-phenylalanine:oxygen 4,5-oxidoreductase (decyclizing) (R08836_EXP_6)
   O2, oxygen + 3,4-Dihydroxy-L-phenylalanine -> 4,5-seco-Dopa  (chloroplast)
   Genes: ATKyr_1_4G40130
   Note: Imported from aragem model, gpr from Uniprot